GCA_040096145.1 (dienerlab/2026_strain_course): PWY-8440
Organism: an organism or community that the file does not name
17 reactions and 6 genes.

1. Adenosine:phosphate alpha-D-ribosyltransferase, EC 2.4.2.1
   Phosphate + Adenosine ⇌ Adenine + Ribose 1-phosphate  (cytosol)
   Genes: JBBMFH010000029_1_58 or JBBMFH010000037_1_3

2. Deoxyadenosine:orthophosphate ribosyltransferase, EC 2.4.2.1
   Phosphate + Deoxyadenosine ⇌ Adenine + deoxyribose-1-phosphate  (cytosol)
   Genes: JBBMFH010000029_1_58 or JBBMFH010000037_1_3

3. Deoxyguanosine:orthophosphate ribosyltransferase, EC 2.4.2.2, 2.4.2.4
   Phosphate + Deoxyguanosine ⇌ Guanine + deoxyribose-1-phosphate  (cytosol)
   Genes: JBBMFH010000029_1_56 or JBBMFH010000029_1_58 or JBBMFH010000037_1_3

4. guanosine:phosphate alpha-D-ribosyltransferase, EC 2.4.2.1
   Phosphate + Guanosine ⇌ Ribose 1-phosphate + Guanine  (cytosol)
   Genes: JBBMFH010000029_1_58 or JBBMFH010000037_1_3

5. inosine:phosphate alpha-D-ribosyltransferase, EC 2.4.2.1
   Phosphate + Inosine ⇌ Ribose 1-phosphate + HYXN  (cytosol)
   Genes: JBBMFH010000029_1_58 or JBBMFH010000037_1_3

6. Deoxyinosine:orthophosphate ribosyltransferase, EC 2.4.2.2, 2.4.2.4
   Phosphate + Deoxyinosine ⇌ HYXN + deoxyribose-1-phosphate  (cytosol)
   Genes: JBBMFH010000029_1_56 or JBBMFH010000029_1_58 or JBBMFH010000037_1_3

7. deoxyuridine:orthophosphate 2-deoxy-D-ribosyltransferase, EC 2.4.2.2, 2.4.2.4
   Phosphate + Deoxyuridine ⇌ Uracil + deoxyribose-1-phosphate  (cytosol)
   Genes: JBBMFH010000029_1_56 or JBBMFH010000029_1_58 or JBBMFH010000037_1_3

8. purine-nucleoside:phosphate ribosyltransferase, EC 2.4.2.1
   Phosphate + Nebularine ⇌ Ribose 1-phosphate + Purine  (cytosol)
   Genes: JBBMFH010000029_1_58 or JBBMFH010000037_1_3

9. 1,2-Ethanediol:NAD+ oxidoreductase, EC 1.1.1.77
   NAD + 1,2-Ethanediol ⇌ H+ + NADH + Glycolaldehyde  (cytosol)
   Genes: JBBMFH010000019_1_57

10. Propane-1,2-diol:NAD+ oxidoreductase, EC 1.1.1.77
   NAD + 1,2-Propanediol ⇌ H+ + NADH + L-Lactaldehyde  (cytosol)
   Genes: JBBMFH010000019_1_57

11. L-Fuculose-1-phosphate lactaldehyde-lyase, EC 4.1.2.17
   L-Fuculose1-phosphate ⇌ Glycerone-phosphate + L-Lactaldehyde  (cytosol)
   Genes: JBBMFH010000006_1_27

12. (S)-Propane-1,2-diol:NAD+ oxidoreductase, EC 1.1.1.77
   NAD + (2S)-propane-1,2-diol ⇌ H+ + NADH + L-Lactaldehyde  (cytosol)
   Genes: JBBMFH010000019_1_57

13. N-Ribosylnicotinamide:orthophosphate ribosyltransferase, EC 2.4.2.1
   Phosphate + N-Ribosylnicotinamide → H+ + Ribose 1-phosphate + Nicotinamide  (cytosol)
   Genes: JBBMFH010000029_1_58 or JBBMFH010000037_1_3

14. Nicotinate D-ribonucleoside:orthophosphate ribosyltransferase, EC 2.4.2.1
   Phosphate + Nicotinate D-ribonucleoside → H+ + Ribose 1-phosphate + Niacin  (cytosol)
   Genes: JBBMFH010000029_1_58 or JBBMFH010000037_1_3

15. Xanthosine:orthophosphate ribosyltransferase, EC 2.4.2.1
   Phosphate + Xanthosine → Ribose 1-phosphate + XAN  (cytosol)
   Genes: JBBMFH010000029_1_58 or JBBMFH010000037_1_3

16. (R)-Propane-1,2-diol:NAD+ oxidoreductase, EC 1.1.1.77
   NAD + (R)-1,2-Propanediol ⇌ H+ + NADH + D-Lactaldehyde  (cytosol)
   Genes: JBBMFH010000019_1_57

17. ribose 1,5-bisphosphate isomerase, EC 5.3.1.29
   Ribose 1,5-bisphosphate ⇌ 2 H+ + D-Ribulose 1,5-bisphosphate  (cytosol)
   Genes: JBBMFH010000014_1_21